Path2Models BMID000000142745: Pyrimidine metabolism
Organism: Chlamydia psittaci VS225
31 reactions and 25 genes.
The model assigns no subsystems; reactions are grouped by the KEGG pathway of their KEGG reaction, so a group may be only a fragment of its pathway. Arrows are two-way because the pipeline did not curate directions.

1. ATP:UMP phosphotransferase, EC 2.7.4.14, 2.7.4.22, 2.7.4.25, 2.7.4.4
   UDP + ADP <-> ATP + UMP(2-)  (intracellular)
   Genes: B600_0058 or B600_0209

2. Uridine 5'-monophosphate phosphohydrolase, EC 3.1.3.1, 3.1.3.2, 3.1.3.25, 3.1.3.31, 3.1.3.5, 3.1.4.16
   H2O + UMP(2-) <-> uridine + phosphate  (intracellular)
   Genes: B600_0604

3. Uridine triphosphate pyrophosphohydrolase, EC 3.1.3.31, 3.1.4.1, 3.6.1.19, 3.6.1.23, 3.6.1.8, 3.6.1.9
   H(+) + diphosphate(3-) + UMP(2-) <-> UTP (3-) + H2O  (intracellular)
   Genes: B600_1122

4. UTP:RNA uridylyltransferase, EC 2.7.7.48, 2.7.7.52, 2.7.7.6
   diphosphate(3-) + A 3'-phosphopolynucleotide <-> UTP (3-) + A 3'-phosphopolynucleotide  (intracellular)
   Genes: B600_0135 or B600_0790 or B600_0791

5. polyribonucleotide:phosphate uridylyltransferase, EC 2.7.7.8
   UDP + A 3'-phosphopolynucleotide <-> A 3'-phosphopolynucleotide + phosphate  (intracellular)
   Genes: B600_0871

6. CTP:RNA cytidylyltransferase (DNA-directed), EC 2.7.7.48, 2.7.7.6
   A 3'-phosphopolynucleotide + CTP(3-) <-> diphosphate(3-) + A 3'-phosphopolynucleotide  (intracellular)
   Genes: B600_0135 or B600_0790 or B600_0791

7. polyribonucleotide:phosphate cytidylyltransferase, EC 2.7.7.8
   CDP + A 3'-phosphopolynucleotide <-> A 3'-phosphopolynucleotide + phosphate  (intracellular)
   Genes: B600_0871

8. Orotidine-5'-phosphate:diphosphate phospho-alpha-D-ribosyl-transferase, EC 2.4.2.10
   orotate + 5-phosphoribosyl diphosphate <-> diphosphate(3-) + orotidine 5'-phosphate(3-)  (intracellular)
   Genes: B600_0157

9. Deoxycytidine triphosphate:DNA deoxynucleotidyltransferase (DNA-directed), EC 2.7.7.7
   diphosphate(3-) + DNA <-> dCTP(3-) + DNA  (intracellular)
   Genes: B600_0090 or B600_0105 or B600_0152 or B600_0390 or B600_0447 or B600_0479 or B600_0520 or B600_0591

10. ATP:dCDP phosphotransferase, EC 2.7.4.6
   H(+) + ATP + dCDP <-> dCTP(3-) + ADP  (intracellular)
   Genes: B600_0143

11. dCTP aminohydrolase, EC 3.5.4.13, 3.5.4.14
   H(+) + H2O + dCTP(3-) <-> NH4(+) + dUTP(3-)  (intracellular)
   Genes: B600_0469

12. dUTP nucleotidohydrolase, EC 3.6.1.19, 3.6.1.23
   H2O + dUTP(3-) <-> H(+) + diphosphate(3-) + dUMP  (intracellular)
   Genes: B600_0404 or B600_1122

13. ATP:dUMP phosphotransferase, EC 2.7.4.14, 2.7.4.22, 2.7.4.25, 2.7.4.4, 2.7.4.9, 2.7.4.-
   dUDP + ADP <-> dUMP + ATP  (intracellular)
   Genes: B600_0588

14. deoxythymidine triphosphate:DNA deoxynucleotidyltransferase (DNA-directed), EC 2.7.7.7
   diphosphate(3-) + DNA <-> dTTP(3-) + DNA  (intracellular)
   Genes: B600_0090 or B600_0105 or B600_0152 or B600_0390 or B600_0447 or B600_0479 or B600_0520 or B600_0591

15. ATP:dTDP phosphotransferase, EC 2.7.4.6
   H(+) + dTDP + ATP <-> dTTP(3-) + ADP  (intracellular)
   Genes: B600_0143

16. ATP:dUDP phosphotransferase, EC 2.7.4.6
   H(+) + ATP + dUDP <-> dUTP(3-) + ADP  (intracellular)
   Genes: B600_0143

17. CTP aminohydrolase, EC 3.5.4.13
   H(+) + H2O + CTP(3-) <-> UTP (3-) + NH4(+)  (intracellular)
   Genes: B600_0469

18. UTP:ammonia ligase (ADP-forming), EC 6.3.4.2
   2 H(+) + CTP(3-) + ADP + phosphate <-> UTP (3-) + NH4(+) + ATP  (intracellular)
   Genes: B600_0685

19. ATP:UDP phosphotransferase, EC 2.7.4.6
   H(+) + UDP + ATP <-> UTP (3-) + ADP  (intracellular)
   Genes: B600_0143

20. UTP:L-glutamine amido-ligase (ADP-forming), EC 6.3.4.2
   2 H(+) + CTP(3-) + ADP + L-glutamate + phosphate <-> UTP (3-) + H2O + ATP + L-glutamine zwitterion  (intracellular)
   Genes: B600_0685

21. ATP:CDP phosphotransferase, EC 2.7.4.3, 2.7.4.6
   H(+) + CDP + ATP <-> CTP(3-) + ADP  (intracellular)
   Genes: B600_0143

22. ATP:CMP phosphotransferase, EC 2.7.4.14, 2.7.4.25, 2.7.4.3
   CDP + ADP <-> ATP + CMP  (intracellular)
   Genes: B600_0209

23. Cytidine-5'-monophosphate phosphohydrolase, EC 3.1.3.1, 3.1.3.2, 3.1.3.5
   H2O + CMP <-> cytidine + phosphate  (intracellular)
   Genes: B600_0604

24. ATP:dTMP phosphotransferase, EC 2.7.4.12, 2.7.4.9
   dTDP + ADP <-> dTMP + ATP  (intracellular)
   Genes: B600_0588

25. Thymidylate 5'-phosphohydrolase, EC 3.1.3.35, 3.1.3.5
   H2O + dTMP <-> thymidine + phosphate  (intracellular)
   Genes: B600_0604

26. 2'-Deoxyuridine 5'-diphosphate:oxidized-thioredoxin 2'-oxidoreductase, EC 1.17.4.1
   thioredoxin + UDP <-> thioredoxin disulfide + H2O + dUDP  (intracellular)
   Genes: B600_0887 or B600_0888

27. NADPH:oxidized-thioredoxin oxidoreductase, EC 1.6.4.5, 1.8.1.9
   H(+) + thioredoxin disulfide + NADPH <-> thioredoxin + NADP(+)  (intracellular)
   Genes: B600_0544

28. 2'-Deoxycytidine diphosphate:oxidized-thioredoxin 2'-oxidoreductase, EC 1.17.4.1
   thioredoxin + CDP <-> thioredoxin disulfide + H2O + dCDP  (intracellular)
   Genes: B600_0887 or B600_0888

29. ATP:dCMP phosphotransferase, EC 2.7.4.14, 2.7.4.25, 2.7.4.-
   dCDP + ADP <-> dCMP(2-) + ATP  (intracellular)
   Genes: B600_0209

30. 2'-Deoxycytidine 5'-monophosphate phosphohydrolase, EC 3.1.3.-, 3.1.3.5
   H2O + dCMP(2-) <-> 2'-deoxycytidine + phosphate  (intracellular)
   Genes: B600_0604

31. dCDP nucleotidohydrolase, EC 3.6.1.12, 3.6.1.15, 3.6.1.19, 3.6.1.6, 3.6.1.9
   H2O + dCDP <-> H(+) + dCMP(2-) + phosphate  (intracellular)
   Genes: B600_0209